A KEGG organism pathway
Organism: Porphyromonas cangingivalis (Prokaryotes > Bacteria > Bacteroidota > Porphyromonas) (part 4 of 5)
Genes are placed on KEGG's reference pathway by orthology. The organism may not use every step.

Further reactions
- 2-Oxoglutarate <=> L-Glutamate. L-Glutamate + NADP+ + H2O <=> 2-Oxoglutarate + Ammonia + NADPH + H+ (R00248, EC 1.4.1.13, 1.4.1.4). Catalysed by glutamate dehydrogenase (NADP+): gdh (NCTC12856_01143); glutamate synthase (NADPH) small chain: gltD (NCTC12856_00736).
- D-Erythrose 4-phosphate + Glycerone phosphate <=> Sedoheptulose 1,7-bisphosphate. Sedoheptulose 1,7-bisphosphate <=> Glycerone phosphate + D-Erythrose 4-phosphate (R01829, EC 4.1.2.13). Catalysed by fructose-bisphosphate aldolase, class II: fda.
- Sirohydrochlorin <=> Cobalt-sirohydrochlorin. Sirohydrochlorin + Cobalt ion <=> Cobalt-sirohydrochlorin + 2 H+ (R05807, EC 4.99.1.3). Catalysed by sirohydrochlorin cobaltochelatase: cbiK (NCTC12856_01948).
- Cobalt-sirohydrochlorin <=> Cobalt-factor III. Cobalt-sirohydrochlorin + S-Adenosyl-L-methionine <=> Cobalt-factor III + S-Adenosyl-L-homocysteine (R05808, EC 2.1.1.151). Catalysed by precorrin-2/cobalt-factor-2 C20-methyltransferase: cbiL (NCTC12856_00423).
- Cobalt-factor III <=> Cobalt-precorrin 4. S-Adenosyl-L-methionine + Cobalt-factor III + Reduced acceptor <=> S-Adenosyl-L-homocysteine + Cobalt-precorrin 4 + Acceptor (R11580, EC 2.1.1.272). Catalysed by cobalt-factor III methyltransferase: cbiH (NCTC12856_00426).
- Cobalt-precorrin 5B <=> Cobalt-precorrin 6. Cobalt-precorrin 5B + S-Adenosyl-L-methionine <=> Cobalt-precorrin 6 + S-Adenosyl-L-homocysteine (R07773, EC 2.1.1.195). Catalysed by cobalt-precorrin-5B (C1)-methyltransferase: cobK (NCTC12856_00422).
- Cobalt-dihydro-precorrin 6 <=> Cobalt-precorrin 7. Cobalt-dihydro-precorrin 6 + S-Adenosyl-L-methionine <=> Cobalt-precorrin 7 + S-Adenosyl-L-homocysteine + CO2 (R07774, EC 2.1.1.196). Catalysed by precorrin-6B C5,15-methyltransferase / cobalt-precorrin-6B C5,C15-methyltransferase: cobL (NCTC12856_00425).
- Cobalt-precorrin 7 <=> Cobalt-precorrin 8. Cobalt-precorrin 7 + S-Adenosyl-L-methionine <=> Cobalt-precorrin 8 + S-Adenosyl-L-homocysteine (R07775, EC 2.1.1.289). Catalysed by precorrin-6B C5,15-methyltransferase / cobalt-precorrin-6B C5,C15-methyltransferase: cobL.
- (S)-3-Methyl-2-oxopentanoic acid <=> L-Isoleucine. L-Isoleucine + 2-Oxoglutarate <=> (S)-3-Methyl-2-oxopentanoic acid + L-Glutamate (R02199, EC 2.6.1.42). Catalysed by branched-chain amino acid aminotransferase: ilvE.
- Precorrin 2 <=> Precorrin 3A. S-Adenosyl-L-methionine + Precorrin 2 <=> S-Adenosyl-L-homocysteine + Precorrin 3A + H+ (R03948, EC 2.1.1.130). Catalysed by precorrin-2/cobalt-factor-2 C20-methyltransferase: cbiL.
- Precorrin 6Y <=> Precorrin 8X. 2 S-Adenosyl-L-methionine + Precorrin 6Y <=> 2 S-Adenosyl-L-homocysteine + Precorrin 8X + CO2 (R05149, EC 2.1.1.132). Catalysed by precorrin-6B C5,15-methyltransferase / cobalt-precorrin-6B C5,C15-methyltransferase: cobL.
- Hydrogenobyrinate a,c diamide <=> Cob(II)yrinate a,c diamide. Hydrogenobyrinate a,c diamide + Cobalt ion + ATP + H2O <=> Cob(II)yrinate a,c diamide + Orthophosphate + ADP + H+ (R05227, EC 6.6.1.2). Catalysed by cobaltochelatase CobN: cobN_1 (NCTC12856_00130), cobN_2 (NCTC12856_01968).
- Phosphoribosyl-AMP <=> 5-(5-Phospho-D-ribosylaminoformimino)-1-(5-phosphoribosyl)-imidazole-4-carboxamide. Phosphoribosyl-AMP + H2O <=> 5-(5-Phospho-D-ribosylaminoformimino)-1-(5-phosphoribosyl)-imidazole-4-carboxamide (R04037, EC 3.5.4.19). Catalysed by phosphoribosyl-AMP cyclohydrolase: NCTC12856_01138.
- Uridine <=> alpha-D-Ribose 1-phosphate. Uridine + Orthophosphate <=> Uracil + alpha-D-Ribose 1-phosphate (R01876, EC 2.4.2.3). Catalysed by uridine phosphorylase: udp (NCTC12856_02061).
- 1,4-Dihydroxy-2-naphthoate + all-trans-Polyprenyl diphosphate <=> Demethylmenaquinol. all-trans-Polyprenyl diphosphate + 1,4-Dihydroxy-2-naphthoate <=> Demethylmenaquinol + Diphosphate + CO2 (R10757, EC 2.5.1.74). Catalysed by 1,4-dihydroxy-2-naphthoate polyprenyltransferase: menA (NCTC12856_00541).
- Demethylmenaquinol <=> Menaquinol. Demethylmenaquinol + S-Adenosyl-L-methionine <=> Menaquinol + S-Adenosyl-L-homocysteine (R09736, EC 2.1.1.163). Catalysed by demethylmenaquinone methyltransferase / 2-methoxy-6-polyprenyl-1,4-benzoquinol methylase: ubiE (NCTC12856_01727).
- 2-Methoxy-6-all-trans-polyprenyl-1,4-benzoquinol <=> 5-Methoxy-2-methyl-3-(all-trans-polyprenyl)benzene-1,4-diol. S-Adenosyl-L-methionine + 2-Methoxy-6-all-trans-polyprenyl-1,4-benzoquinol <=> S-Adenosyl-L-homocysteine + 5-Methoxy-2-methyl-3-(all-trans-polyprenyl)benzene-1,4-diol (R09737, EC 2.1.1.201). Catalysed by demethylmenaquinone methyltransferase / 2-methoxy-6-polyprenyl-1,4-benzoquinol methylase: ubiE.
- L-Leucine <=> 4-Methyl-2-oxopentanoate. L-Leucine + 2-Oxoglutarate <=> 4-Methyl-2-oxopentanoate + L-Glutamate (R01090, EC 2.6.1.42). Catalysed by branched-chain amino acid aminotransferase: ilvE.
- N-Acetyl-L-glutamate 5-phosphate <=> N-Acetyl-L-glutamate 5-semialdehyde. N-Acetyl-L-glutamate 5-semialdehyde + Orthophosphate + NADP+ <=> N-Acetyl-L-glutamate 5-phosphate + NADPH + H+ (R03443, EC 1.2.1.38). Catalysed by N-acetyl-gamma-glutamyl-phosphate reductase: argC (NCTC12856_00744).
- Anthraniloyl-CoA <=> 2-Methylquinolin-4-ol. Anthraniloyl-CoA + 2 Malonyl-CoA <=> 2-Methylquinolin-4-ol + 3 CO2 + 3 CoA (R12049, EC 2.3.1.-). Catalysed by acyl carrier protein: acpP (NCTC12856_01926).
- IMP <=> Inosine. IMP + H2O <=> Inosine + Orthophosphate (R01126, EC 3.1.3.5). Catalysed by 5'-nucleotidase: NCTC12856_00378, NCTC12856_01687; 5'/3'-nucleotidase: surE; 5'-nucleotidase / UDP-sugar diphosphatase: yhcR.
- AMP <=> Adenosine. AMP + H2O <=> Adenosine + Orthophosphate (R00183, EC 3.1.3.5). Catalysed by 5'-nucleotidase: NCTC12856_00378, NCTC12856_01687; 5'/3'-nucleotidase: surE; 5'-nucleotidase / UDP-sugar diphosphatase: yhcR.
- Inosine <=> Hypoxanthine. Inosine + Orthophosphate <=> Hypoxanthine + alpha-D-Ribose 1-phosphate (R01863, EC 2.4.2.1). Catalysed by purine-nucleoside phosphorylase: punA.
- (S)-Allantoin <=> Allantoate. (S)-Allantoin + H2O <=> Allantoate (R02425, EC 3.5.2.5). Catalysed by allantoinase: pyrC (NCTC12856_00695).
- ADP-glucose <=> Amylose. ADP-glucose + Amylose <=> ADP + Amylose (R02421, EC 2.4.1.21). Catalysed by starch synthase: glgA2 (NCTC12856_01952).
- Amylose <=> Starch (R02110, EC 2.4.1.18). Catalysed by 1,4-alpha-glucan branching enzyme: glgB (NCTC12856_00390).
- L-Serine <=> O-Acetyl-L-serine. L-Serine + Acetyl-CoA <=> O-Acetyl-L-serine + CoA (R00586, EC 2.3.1.30). Catalysed by serine O-acetyltransferase: cysE (NCTC12856_02053).
- UDP-N-acetyl-alpha-D-glucosamine <=> UDP-N-acetyl-3-(1-carboxyvinyl)-D-glucosamine. Phosphoenolpyruvate + UDP-N-acetyl-alpha-D-glucosamine <=> UDP-N-acetyl-3-(1-carboxyvinyl)-D-glucosamine + Orthophosphate (R00660, EC 2.5.1.7). Catalysed by UDP-N-acetylglucosamine 1-carboxyvinyltransferase: murA (NCTC12856_00597).
- UDP-N-acetyl-3-(1-carboxyvinyl)-D-glucosamine <=> UDP-N-acetylmuramate. UDP-N-acetylmuramate + NAD+ <=> UDP-N-acetyl-3-(1-carboxyvinyl)-D-glucosamine + NADH + H+ (R03191, EC 1.3.1.98). Catalysed by UDP-N-acetylmuramate dehydrogenase: murB (NCTC12856_00051).
- UDP-N-acetyl-3-(1-carboxyvinyl)-D-glucosamine <=> UDP-N-acetylmuramate. UDP-N-acetylmuramate + NADP+ <=> UDP-N-acetyl-3-(1-carboxyvinyl)-D-glucosamine + NADPH + H+ (R03192, EC 1.3.1.98). Catalysed by UDP-N-acetylmuramate dehydrogenase: murB.
- (2R)-O-Phospho-3-sulfolactate <=> (2R)-3-Sulfolactate. (2R)-O-Phospho-3-sulfolactate + H2O <=> (2R)-3-Sulfolactate + Orthophosphate (R05789, EC 3.1.3.71). Catalysed by 2-phosphosulfolactate phosphatase: comB (NCTC12856_00862).
- (2R)-3-Sulfolactate <=> 3-Sulfopyruvate. (2R)-3-Sulfolactate + NAD+ <=> 3-Sulfopyruvate + NADH + H+ (R07136, EC 1.1.1.37). Catalysed by malate dehydrogenase: mdh, ldhB.
- Propanoyl-CoA <=> Propenoyl-CoA. Electron-transferring flavoprotein + Propanoyl-CoA <=> Reduced electron-transferring flavoprotein + Propenoyl-CoA (R04432, EC 1.3.8.1). Catalysed by butyryl-CoA dehydrogenase: NCTC12856_01343.
- Palmitoyl-CoA <=> 3-Dehydrosphinganine. Palmitoyl-CoA + L-Serine <=> 3-Dehydrosphinganine + CoA + CO2 (R01281, EC 2.3.1.50). Catalysed by serine palmitoyltransferase: bioF_1 (NCTC12856_00529).
- Reduced FMN <=> FMN. Reduced FMN + NAD+ <=> FMN + NADH + H+ (R05705, EC 1.5.1.39). Catalysed by FMN reductase [NAD(P)H]: nfrA2_1 (NCTC12856_00837).
- L-Serine <=> Pyruvate. L-Serine <=> Pyruvate + Ammonia (R00220, EC 4.3.1.17). Catalysed by L-serine dehydratase: tdcG (NCTC12856_00773).
- 8-Amino-7-(carboxyamino)nonanoate <=> Dethiobiotin. 8-Amino-7-(carboxyamino)nonanoate + ATP <=> Dethiobiotin + ADP + Orthophosphate (R12934, EC 6.3.3.3). Catalysed by dethiobiotin synthetase: bioD1.
- Decaprenol phosphate + UDP-N-acetyl-D-glucosamine <=> GlcNAc-pyrophosphoryldecaprenol. UDP-N-acetyl-D-glucosamine + Decaprenol phosphate <=> UMP + GlcNAc-pyrophosphoryldecaprenol (R12075, EC 2.7.8.35). Catalysed by UDP-GlcNAc:undecaprenyl-phosphate/decaprenyl-phosphate GlcNAc-1-phosphate transferase: wecA (NCTC12856_02046).
- L-Arginine <=> Agmatine. L-Arginine <=> Agmatine + CO2 (R00566, EC 4.1.1.19). Catalysed by arginine decarboxylase: aaxB (NCTC12856_00142).
- UDP-alpha-D-galactose <=> UDP-glucose. UDP-glucose <=> UDP-alpha-D-galactose (R00291, EC 5.1.3.2). Catalysed by UDP-glucose 4-epimerase: galE (NCTC12856_00009).
- 1-Acyl-sn-glycerol 3-phosphate <=> Phosphatidate. Phosphatidate + CoA <=> 1-Acyl-sn-glycerol 3-phosphate + Acyl-CoA (R02241, EC 2.3.1.51). Catalysed by 1-acyl-sn-glycerol-3-phosphate acyltransferase: plsC (NCTC12856_00554).
- L-Ornithine <=> L-Glutamate 5-semialdehyde. L-Ornithine + 2-Oxoglutarate <=> L-Glutamate 5-semialdehyde + L-Glutamate (R00667, EC 2.6.1.13). Catalysed by ornithine--oxo-acid transaminase: rocD (NCTC12856_00634).
- Chorismate <=> Prephenate (R01715, EC 5.4.99.5). Catalysed by chorismate mutase: aroF (NCTC12856_00700).
- alpha-D-Glucose 6-phosphate <=> D-Glucose 1-phosphate. D-Glucose 1-phosphate <=> alpha-D-Glucose 6-phosphate (R00959, EC 5.4.2.2). Catalysed by phosphoglucomutase: pgcA.
- Nitrite <=> Ammonia. Ammonia + 2 H2O + 6 Ferricytochrome c <=> Nitrite + 6 Ferrocytochrome c + 6 H+ (R05712, EC 1.7.2.2). Catalysed by nitrite reductase (cytochrome c-552): nrfA (NCTC12856_01291); cytochrome c nitrite reductase small subunit: nrfH (NCTC12856_01292).
- Hexadecanoic acid <=> Palmitoyl-CoA. ATP + Hexadecanoic acid + CoA <=> AMP + Palmitoyl-CoA + Diphosphate (R01280, EC 6.2.1.3). Catalysed by long-chain-fatty-acid---CoA ligase: NCTC12856_00427, NCTC12856_01285.
- D-Ribose 5-phosphate <=> 5-Phospho-alpha-D-ribose 1-diphosphate. ATP + D-Ribose 5-phosphate <=> AMP + 5-Phospho-alpha-D-ribose 1-diphosphate (R01049, EC 2.7.6.1). Catalysed by ribose-phosphate pyrophosphokinase: prs (NCTC12856_00170).
- 2-Oxoadipate <=> Glutaryl-CoA. 2-Oxoadipate + CoA + NAD+ <=> Glutaryl-CoA + CO2 + NADH + H+ (R01933, EC 1.2.1.-). Catalysed by dihydrolipoyl dehydrogenase: lpd.
- Malonyl-[acyl-carrier protein] + Hexadecanoyl-[acp] <=> 3-Oxostearoyl-[acp]. Hexadecanoyl-[acp] + Malonyl-[acyl-carrier protein] <=> 3-Oxostearoyl-[acp] + Acyl-carrier protein + CO2 (R07762, EC 2.3.1.179). Catalysed by 3-oxoacyl-[acyl-carrier-protein] synthase II: fabF.
- 3-Oxostearoyl-[acp] <=> (3R)-3-Hydroxyoctadecanoyl-[acyl-carrier protein]. 3-Oxostearoyl-[acp] + NADPH + H+ <=> (3R)-3-Hydroxyoctadecanoyl-[acyl-carrier protein] + NADP+ (R07763, EC 1.1.1.100). Catalysed by 3-oxoacyl-[acyl-carrier protein] reductase: fabG_1, fabG_2.
- (2E)-Octadecenoyl-[acp] <=> Octadecanoyl-[acyl-carrier protein]. (2E)-Octadecenoyl-[acp] + NADH + H+ <=> Octadecanoyl-[acyl-carrier protein] + NAD+ (R07765, EC 1.3.1.9). Catalysed by enoyl-[acyl-carrier protein] reductase I: fabI; enoyl-[acyl-carrier protein] reductase II: NCTC12856_00533.
- CoA <=> Acyl-carrier protein. CoA + Apo-[acyl-carrier protein] <=> Adenosine 3',5'-bisphosphate + Acyl-carrier protein (R01625, EC 2.7.8.-). Catalysed by 4'-phosphopantetheinyl transferase: NCTC12856_01488.
- Butanoyl-CoA <=> Acetoacetyl-CoA. Butanoyl-CoA + Acetoacetate <=> Butanoic acid + Acetoacetyl-CoA (R01365, EC 2.8.3.9). Catalysed by acetate CoA/acetoacetate CoA-transferase alpha subunit: ctfA (NCTC12856_01001); acetate CoA/acetoacetate CoA-transferase beta subunit: ctfB (NCTC12856_01010).
- Acetoacetyl-CoA <=> Acetoacetate. Acetoacetyl-CoA + Acetate <=> Acetoacetate + Acetyl-CoA (R01359, EC 2.8.3.8). Catalysed by acetate CoA/acetoacetate CoA-transferase alpha subunit: ctfA; acetate CoA/acetoacetate CoA-transferase beta subunit: ctfB.
- Propanoyl-CoA <=> Propanoyl phosphate. Propanoyl-CoA + Orthophosphate <=> Propanoyl phosphate + CoA (R00921, EC 2.3.1.8). Catalysed by phosphate acetyltransferase: pta.
- Fumarate <=> L-Aspartate. L-Aspartate <=> Fumarate + Ammonia (R00490, EC 4.3.1.1). Catalysed by aspartate ammonia-lyase: aspA (NCTC12856_00154).
- L-Glutamate <=> L-Glutamine. L-Glutamine + H2O <=> L-Glutamate + Ammonia (R00256, EC 6.3.5.5). Catalysed by carbamoyl-phosphate synthase large subunit: carB_1; carbamoyl-phosphate synthase small subunit: carA.
- 2-Oxoglutaramate <=> 2-Oxoglutarate. 2-Oxoglutaramate + H2O <=> 2-Oxoglutarate + Ammonia (R00269, EC 3.5.1.3). Catalysed by omega-amidase: ramA (NCTC12856_00472).
- L-Glutamate <=> D-Glutamate (R00260, EC 5.1.1.3). Catalysed by glutamate racemase: racE (NCTC12856_00400).
- 2-Oxoglutarate <=> L-Glutamate. 2 L-Glutamate + NADP+ <=> L-Glutamine + 2-Oxoglutarate + NADPH + H+ (R00114, EC 1.4.1.13). Catalysed by glutamate synthase (NADPH) small chain: gltD.
- L-Glutamate <=> (S)-1-Pyrroline-5-carboxylate. (S)-1-Pyrroline-5-carboxylate + NAD+ + 2 H2O <=> L-Glutamate + NADH + H+ (R00707, EC 1.2.1.88). Catalysed by 1-pyrroline-5-carboxylate dehydrogenase: rocA1.
- L-erythro-4-Hydroxyglutamate <=> L-1-Pyrroline-3-hydroxy-5-carboxylate. L-1-Pyrroline-3-hydroxy-5-carboxylate + NAD+ + 2 H2O <=> L-erythro-4-Hydroxyglutamate + NADH + H+ (R04444, EC 1.2.1.88). Catalysed by 1-pyrroline-5-carboxylate dehydrogenase: rocA1.
- L-erythro-4-Hydroxyglutamate <=> L-1-Pyrroline-3-hydroxy-5-carboxylate. L-1-Pyrroline-3-hydroxy-5-carboxylate + NADP+ + 2 H2O <=> L-erythro-4-Hydroxyglutamate + NADPH + H+ (R04445, EC 1.2.1.88). Catalysed by 1-pyrroline-5-carboxylate dehydrogenase: rocA1.
- L-erythro-4-Hydroxyglutamate <=> L-4-Hydroxyglutamate semialdehyde. L-erythro-4-Hydroxyglutamate + NADH + H+ <=> L-4-Hydroxyglutamate semialdehyde + NAD+ + H2O (R05051, EC 1.2.1.88). Catalysed by 1-pyrroline-5-carboxylate dehydrogenase: rocA1.
- Glycine <=> L-2-Amino-3-oxobutanoic acid. Acetyl-CoA + Glycine <=> CoA + L-2-Amino-3-oxobutanoic acid (R00371, EC 2.3.1.29). Catalysed by glycine C-acetyltransferase: kbl (NCTC12856_00070).
- Glycine <=> L-Threonine. L-Threonine <=> Glycine + Acetaldehyde (R00751, EC 4.1.2.48). Catalysed by threonine aldolase: ltaE (NCTC12856_01013).
- Ammonia <=> Hydroxylamine. Ammonia + NAD+ + H2O <=> Hydroxylamine + NADH + H+ (R00143, EC 1.7.99.1). Catalysed by hydroxylamine reductase: hcp (NCTC12856_00124).
- alpha-D-Ribose 1,2-cyclic phosphate 5-phosphate <=> D-Ribose 1,5-bisphosphate. alpha-D-Ribose 1,2-cyclic phosphate 5-phosphate + H2O <=> D-Ribose 1,5-bisphosphate (R10205, EC 3.1.4.55). Catalysed by phosphoribosyl 1,2-cyclic phosphate phosphodiesterase: phnP (NCTC12856_00050).
- Pyruvate <=> Acetyl-CoA. Acetyl-CoA + Formate <=> CoA + Pyruvate (R00212, EC 2.3.1.54). Catalysed by formate C-acetyltransferase: pflB (NCTC12856_00904).
- Pyruvate <=> L-Cysteine. L-Cysteine + H2O <=> Hydrogen sulfide + Pyruvate + Ammonia (R00782, EC 4.4.1.13). Catalysed by cysteine-S-conjugate beta-lyase: patB.
- L-Cystine <=> Thiocysteine. L-Cystine + H2O <=> Pyruvate + Ammonia + Thiocysteine (R02408, EC 4.4.1.13). Catalysed by cysteine-S-conjugate beta-lyase: patB.
- D-Alanine <=> D-Alanyl-D-alanine. ATP + 2 D-Alanine <=> ADP + Orthophosphate + D-Alanyl-D-alanine (R01150, EC 6.3.2.4). Catalysed by D-alanine-D-alanine ligase: ddl (NCTC12856_01213).
- Methylglyoxal <=> Hydroxyacetone. Methylglyoxal + NADPH + H+ <=> Hydroxyacetone + NADP+ (R02528, EC 1.1.1.-). Catalysed by NADP-dependent alcohol dehydrogenase: yqhD (NCTC12856_00782).
- Phosphoenolpyruvate <=> Pyruvate. Nucleoside triphosphate + Pyruvate <=> NDP + Phosphoenolpyruvate (R02320, EC 2.7.1.40). Catalysed by pyruvate kinase: pyk.
- Oxaloacetate <=> L-Aspartate. L-Aspartate + H2O + Oxygen <=> Oxaloacetate + Ammonia + Hydrogen peroxide (R00357, EC 1.4.3.16). Catalysed by L-aspartate oxidase: nadB.
- Oxaloacetate <=> Pyruvate. Oxaloacetate + 2 Sodium cation <=> Pyruvate + CO2 + 2 Sodium cation (R12212, EC 7.2.4.2). Catalysed by carboxybiotin decarboxylase: gcdB (NCTC12856_00113).
- L-Threonine O-3-phosphate <=> D-1-Aminopropan-2-ol O-phosphate. L-Threonine O-3-phosphate <=> D-1-Aminopropan-2-ol O-phosphate + CO2 (R06530, EC 4.1.1.81). Catalysed by threonine-phosphate decarboxylase: cobD_1 (NCTC12856_00592), cobD_2 (NCTC12856_00654).
- 2-Oxoglutarate <=> Succinyl-CoA. 2-Oxoglutarate + CoA + NAD+ <=> Succinyl-CoA + CO2 + NADH + H+ (R08549, EC 1.2.1.105). Catalysed by dihydrolipoyl dehydrogenase: lpd.
- 5'-Methylthioadenosine <=> 5'-S-Methyl-5'-thioinosine. 5'-Methylthioadenosine + H2O <=> 5'-S-Methyl-5'-thioinosine + Ammonia (R09660, EC 3.5.4.31). Catalysed by 5-methylthioadenosine/S-adenosylhomocysteine deaminase: mtaD (NCTC12856_00363).
- 4-Hydroxybutanoic acid <=> Succinate semialdehyde. 4-Hydroxybutanoic acid + NAD+ <=> Succinate semialdehyde + NADH + H+ (R01644, EC 1.1.1.61). Catalysed by 4-hydroxybutyrate dehydrogenase: eutG (NCTC12856_01247).
- 4-Hydroxybutanoic acid <=> 4-Hydroxybutyryl-CoA. 4-Hydroxybutanoic acid + Acetyl-CoA <=> 4-Hydroxybutyryl-CoA + Acetate (R05336, EC 2.8.3.-). Catalysed by 4-hydroxybutyrate CoA-transferase: scpC_3 (NCTC12856_01248).
- 2-Methylpropanoyl-CoA <=> 2-Methylprop-2-enoyl-CoA. 2-Methylpropanoyl-CoA + Acceptor <=> 2-Methylprop-2-enoyl-CoA + Reduced acceptor (R02661, EC 1.3.8.1). Catalysed by butyryl-CoA dehydrogenase: NCTC12856_01343.
- D-Fructose 6-phosphate <=> D-Fructose 1,6-bisphosphate. Diphosphate + D-Fructose 6-phosphate <=> Orthophosphate + D-Fructose 1,6-bisphosphate (R00764, EC 2.7.1.90). Catalysed by diphosphate-dependent phosphofructokinase: pfkA (NCTC12856_00144); ATP-dependent phosphofructokinase / diphosphate-dependent phosphofructokinase: pfp.
- GTP <=> Guanosine 3'-diphosphate 5'-triphosphate. ATP + GTP <=> AMP + Guanosine 3'-diphosphate 5'-triphosphate (R00429, EC 2.7.6.5). Catalysed by GTP diphosphokinase / guanosine-3',5'-bis(diphosphate) 3'-diphosphatase: relA_1 (NCTC12856_01165), relA_2 (NCTC12856_01342).
- Guanosine 3',5'-bis(diphosphate) <=> GDP. Guanosine 3',5'-bis(diphosphate) + H2O <=> GDP + Diphosphate (R00336, EC 3.1.7.2). Catalysed by GTP diphosphokinase / guanosine-3',5'-bis(diphosphate) 3'-diphosphatase: relA_1, relA_2.
- GDP <=> GTP. GTP + Pyruvate <=> GDP + Phosphoenolpyruvate (R00430, EC 2.7.1.40). Catalysed by pyruvate kinase: pyk.
- Guanine <=> GMP. GMP + Diphosphate <=> Guanine + 5-Phospho-alpha-D-ribose 1-diphosphate (R01229, EC 2.4.2.22, 2.4.2.8). Catalysed by hypoxanthine phosphoribosyltransferase: hpt (NCTC12856_00058); xanthine phosphoribosyltransferase: xpt (NCTC12856_00065).
- Xanthine <=> Xanthosine 5'-phosphate. Xanthosine 5'-phosphate + Diphosphate <=> Xanthine + 5-Phospho-alpha-D-ribose 1-diphosphate (R02142, EC 2.4.2.22, 2.4.2.8). Catalysed by hypoxanthine phosphoribosyltransferase: hpt; xanthine phosphoribosyltransferase: xpt.
- Xanthosine 5'-phosphate <=> Xanthosine. Xanthosine 5'-phosphate + H2O <=> Xanthosine + Orthophosphate (R02719, EC 3.1.3.5). Catalysed by 5'-nucleotidase: NCTC12856_00378, NCTC12856_01687; 5'/3'-nucleotidase: surE; 5'-nucleotidase / UDP-sugar diphosphatase: yhcR.
- Xanthosine <=> Xanthine. Xanthosine + Orthophosphate <=> Xanthine + alpha-D-Ribose 1-phosphate (R02297, EC 2.4.2.1). Catalysed by purine-nucleoside phosphorylase: punA.
- dGTP <=> dGMP. dGTP + H2O <=> dGMP + Diphosphate (R01855, EC 3.6.1.-). Catalysed by XTP/dITP diphosphohydrolase: NCTC12856_01367.
- dGTP <=> Deoxyguanosine. dGTP + H2O <=> Deoxyguanosine + Triphosphate (R01856, EC 3.1.5.1). Catalysed by dGTPase: dgt (NCTC12856_01519).
- Deoxyguanosine <=> dGMP. dGMP + H2O <=> Deoxyguanosine + Orthophosphate (R01968, EC 3.1.3.5). Catalysed by 5'-nucleotidase: NCTC12856_00378, NCTC12856_01687; 5'/3'-nucleotidase: surE; 5'-nucleotidase / UDP-sugar diphosphatase: yhcR.
- Deoxyguanosine <=> Guanine. Deoxyguanosine + Orthophosphate <=> Guanine + 2-Deoxy-D-ribose 1-phosphate (R01969, EC 2.4.2.1). Catalysed by purine-nucleoside phosphorylase: punA.
- GTP <=> dGTP. GTP + Formate <=> dGTP + CO2 + H2O (R11633, EC 1.1.98.6). Catalysed by ribonucleoside-triphosphate reductase (formate): nrdD (NCTC12856_01233).
- Dihydrofolate <=> Folate. Dihydrofolate + NAD+ <=> Folate + NADH + H+ (R02235, EC 1.5.1.3). Catalysed by dihydrofolate reductase: dhfrIII.
- Folate <=> Tetrahydrofolate. Tetrahydrofolate + 2 NAD+ <=> Folate + 2 NADH + 2 H+ (R00937, EC 1.5.1.3). Catalysed by dihydrofolate reductase: dhfrIII.
- Tetrahydrofolate <=> Folinic acid. Folinic acid + L-Glutamate <=> Tetrahydrofolate + N-Formyl-L-glutamate (R03189, EC 2.1.2.5). Catalysed by glutamate formiminotransferase / 5-formyltetrahydrofolate cyclo-ligase: NCTC12856_00371.
- Folinic acid <=> 5,10-Methenyltetrahydrofolate. ATP + Folinic acid + H+ <=> ADP + Orthophosphate + 5,10-Methenyltetrahydrofolate (R02301, EC 6.3.3.2). Catalysed by glutamate formiminotransferase / 5-formyltetrahydrofolate cyclo-ligase: NCTC12856_00371; 5-formyltetrahydrofolate cyclo-ligase: ygfA (NCTC12856_00112).
- Tetrahydrofolate <=> 10-Formyltetrahydrofolate. L-Methionyl-tRNA + 10-Formyltetrahydrofolate <=> Tetrahydrofolate + N-Formylmethionyl-tRNA (R03940, EC 2.1.2.9). Catalysed by methionyl-tRNA formyltransferase: fmt (NCTC12856_01056).
- Tetrahydrofolate <=> 5,10-Methenyltetrahydrofolate. 5'-Phosphoribosylglycinamide + 5,10-Methenyltetrahydrofolate + H2O <=> 5'-Phosphoribosyl-N-formylglycinamide + Tetrahydrofolate (R04326, EC 2.1.2.2). Catalysed by phosphoribosylglycinamide formyltransferase 1: purN.
- Folate <=> Tetrahydrofolate. Tetrahydrofolate + 2 NADP+ <=> Folate + 2 NADPH + 2 H+ (R00940, EC 1.5.1.3). Catalysed by dihydrofolate reductase: dhfrIII.
- Dihydrofolate <=> Folate. Dihydrofolate + NADP+ <=> Folate + NADPH + H+ (R02236, EC 1.5.1.3). Catalysed by dihydrofolate reductase: dhfrIII.
- L-Methionine <=> Methanethiol. O-Acetyl-L-homoserine + Methanethiol <=> L-Methionine + Acetate (R00651, EC 2.5.1.49). Catalysed by O-acetylhomoserine (thiol)-lyase: mdeA_1 (NCTC12856_00353).
- Thiosulfate <=> Sulfite. Thiosulfate + Cyanide ion <=> Sulfite + Thiocyanate (R01931, EC 2.8.1.1). Catalysed by thiosulfate sulfurtransferase: pspE_1 (NCTC12856_00119), pspE_2 (NCTC12856_01560).
- Adenosine <=> Adenine. Adenosine + Orthophosphate <=> Adenine + alpha-D-Ribose 1-phosphate (R01561, EC 2.4.2.1). Catalysed by purine-nucleoside phosphorylase: punA.
- dATP <=> dADP. dATP + Pyruvate <=> dADP + Phosphoenolpyruvate (R01138, EC 2.7.1.40). Catalysed by pyruvate kinase: pyk.
- dADP <=> dAMP. ATP + dAMP <=> ADP + dADP (R01547, EC 2.7.4.3). Catalysed by adenylate kinase: adk.
- dAMP <=> Deoxyadenosine. dAMP + H2O <=> Deoxyadenosine + Orthophosphate (R02088, EC 3.1.3.5). Catalysed by 5'-nucleotidase: NCTC12856_00378, NCTC12856_01687; 5'/3'-nucleotidase: surE; 5'-nucleotidase / UDP-sugar diphosphatase: yhcR.
- Deoxyadenosine <=> Adenine. Deoxyadenosine + Orthophosphate <=> Adenine + 2-Deoxy-D-ribose 1-phosphate (R02557, EC 2.4.2.1). Catalysed by purine-nucleoside phosphorylase: punA.
- ATP <=> dATP. ATP + Formate <=> dATP + CO2 + H2O (R11634, EC 1.1.98.6). Catalysed by ribonucleoside-triphosphate reductase (formate): nrdD.
- L-Methionine <=> Methanethiol. L-Methionine + H2O <=> Methanethiol + Ammonia + 2-Oxobutanoate (R00654, EC 4.4.1.11). Catalysed by methionine-gamma-lyase: mdeA_2 (NCTC12856_01453).
- L-Methionine <=> L-Methionine S-oxide. L-Methionine + Thioredoxin disulfide + H2O <=> L-Methionine S-oxide + Thioredoxin (R02025, EC 1.8.4.14). Catalysed by L-methionine (R)-S-oxide reductase: msrC (NCTC12856_01881).
- Cob(I)yrinate a,c diamide <=> Adenosyl cobyrinate a,c diamide. Cob(I)yrinate a,c diamide + ATP <=> Adenosyl cobyrinate a,c diamide + Triphosphate (R05220, EC 2.5.1.17). Catalysed by cob(I)alamin adenosyltransferase: yvqK; cob(I)alamin adenosyltransferase: btuR.
- Hypoxanthine <=> Deoxyinosine. Deoxyinosine + Orthophosphate <=> Hypoxanthine + 2-Deoxy-D-ribose 1-phosphate (R02748, EC 2.4.2.1). Catalysed by purine-nucleoside phosphorylase: punA.
- IMP <=> Hypoxanthine. IMP + Diphosphate <=> Hypoxanthine + 5-Phospho-alpha-D-ribose 1-diphosphate (R01132, EC 2.4.2.8). Catalysed by hypoxanthine phosphoribosyltransferase: hpt.
- Dimethylallyl diphosphate <=> tRNA containing 6-isopentenyladenosine. Dimethylallyl diphosphate + tRNA adenine <=> Diphosphate + tRNA containing 6-isopentenyladenosine (R01122, EC 2.5.1.75). Catalysed by tRNA dimethylallyltransferase: miaA_1 (NCTC12856_00703), miaA_2 (NCTC12856_00894).
- 2-Oxobutanoate <=> Propanoyl-CoA. 2-Oxobutanoate + CoA <=> Propanoyl-CoA + Formate (R06987, EC 2.3.1.54). Catalysed by formate C-acetyltransferase: pflB.
- D-Fructose 1-phosphate <=> Glycerone phosphate. D-Fructose 1-phosphate <=> Glycerone phosphate + D-Glyceraldehyde (R02568, EC 4.1.2.13). Catalysed by fructose-bisphosphate aldolase, class II: fda.
- beta-D-Glucose <=> beta-D-Glucose 6-phosphate. ATP + beta-D-Glucose <=> ADP + beta-D-Glucose 6-phosphate (R01600, EC 2.7.1.2). Catalysed by glucokinase: glcK.
- CTP <=> CMP. CTP + H2O <=> CMP + Diphosphate (R00515, EC 3.6.1.-). Catalysed by nucleoside triphosphate pyrophosphatase: maf (NCTC12856_00978).
- CMP <=> Cytidine. CMP + H2O <=> Cytidine + Orthophosphate (R00511, EC 3.1.3.5). Catalysed by 5'-nucleotidase: NCTC12856_00378, NCTC12856_01687; 5'/3'-nucleotidase: surE; 5'-nucleotidase / UDP-sugar diphosphatase: yhcR.
- Cytidine <=> Uridine. Cytidine + H2O <=> Uridine + Ammonia (R01878, EC 3.5.4.5). Catalysed by cytidine deaminase: cdd (NCTC12856_01025).
- CMP <=> Cytidine. ATP + Cytidine <=> ADP + CMP (R00513, EC 2.7.1.48). Catalysed by uridine kinase: udk_1 (NCTC12856_00441), udk_2 (NCTC12856_01598).
- CMP <=> Cytidine. UTP + Cytidine <=> UDP + CMP (R00516). Catalysed by uridine kinase: udk_1, udk_2.
- CMP <=> Cytidine. GTP + Cytidine <=> GDP + CMP (R00517, EC 2.7.1.48). Catalysed by uridine kinase: udk_1, udk_2.
- CMP <=> Cytidine. dATP + Cytidine <=> dADP + CMP (R01548). Catalysed by uridine kinase: udk_1, udk_2.
- CMP <=> Cytidine. dGTP + Cytidine <=> dGDP + CMP (R02091). Catalysed by uridine kinase: udk_1, udk_2.
- CMP <=> Cytidine. dCTP + Cytidine <=> dCDP + CMP (R02371). Catalysed by uridine kinase: udk_1, udk_2.
- CMP <=> Cytidine. dUTP + Cytidine <=> dUDP + CMP (R02372). Catalysed by uridine kinase: udk_1, udk_2.
- CDP <=> CMP. ATP + CMP <=> ADP + CDP (R00512, EC 2.7.4.25). Catalysed by CMP/dCMP kinase: cmk (NCTC12856_00618).
- dUMP <=> dCMP. dCMP + H2O <=> dUMP + Ammonia (R01663, EC 3.5.4.12). Catalysed by dCMP deaminase: tadA_1 (NCTC12856_00110).
- dUTP <=> UTP. UTP + Formate <=> dUTP + CO2 + H2O (R11635, EC 1.1.98.6). Catalysed by ribonucleoside-triphosphate reductase (formate): nrdD.
- CTP <=> dCTP. CTP + Formate <=> dCTP + CO2 + H2O (R11636, EC 1.1.98.6). Catalysed by ribonucleoside-triphosphate reductase (formate): nrdD.
- L-Lysine <=> (3S)-3,6-Diaminohexanoate (R00461, EC 5.4.3.2). Catalysed by lysine 2,3-aminomutase: kamA (NCTC12856_01005).
- (3S)-3,6-Diaminohexanoate <=> (3S,5S)-3,5-Diaminohexanoate (R03275, EC 5.4.3.3). Catalysed by beta-lysine 5,6-aminomutase alpha subunit: NCTC12856_01008; beta-lysine 5,6-aminomutase beta subunit: NCTC12856_01009.
- (3S,5S)-3,5-Diaminohexanoate <=> (S)-5-Amino-3-oxohexanoic acid. (3S,5S)-3,5-Diaminohexanoate + H2O + NAD+ <=> (S)-5-Amino-3-oxohexanoic acid + Ammonia + NADH + H+ (R03349, EC 1.4.1.11). Catalysed by L-erythro-3,5-diaminohexanoate dehydrogenase: NCTC12856_01004.
- (S)-5-Amino-3-oxohexanoic acid <=> L-3-Aminobutyryl-CoA. (S)-5-Amino-3-oxohexanoic acid + Acetyl-CoA <=> L-3-Aminobutyryl-CoA + Acetoacetate (R10564, EC 2.3.1.247). Catalysed by 3-keto-5-aminohexanoate cleavage enzyme: NCTC12856_01003.
- L-3-Aminobutyryl-CoA <=> Crotonoyl-CoA. L-3-Aminobutyryl-CoA <=> Crotonoyl-CoA + Ammonia (R03030, EC 4.3.1.14). Catalysed by 3-aminobutyryl-CoA ammonia-lyase: NCTC12856_01002.
- Glutaconyl-1-CoA <=> Crotonoyl-CoA. Glutaconyl-1-CoA <=> Crotonoyl-CoA + CO2 (R03028, EC 1.3.8.6, 7.2.4.5). Catalysed by carboxybiotin decarboxylase: gcdB.
- D-Lysine <=> (2R,5S)-2,5-Diaminohexanoate (R02852, EC 5.4.3.3). Catalysed by beta-lysine 5,6-aminomutase alpha subunit: NCTC12856_01008; beta-lysine 5,6-aminomutase beta subunit: NCTC12856_01009.
- L-Serine <=> Dehydroalanine. L-Serine <=> Dehydroalanine + H2O (R00590, EC 4.3.1.17). Catalysed by L-serine dehydratase: tdcG.
- L-Serine <=> 5,10-Methylenetetrahydromethanopterin. L-Serine + 5,6,7,8-Tetrahydromethanopterin <=> 5,10-Methylenetetrahydromethanopterin + Glycine + H2O (R09099, EC 2.1.2.1). Catalysed by glycine hydroxymethyltransferase: glyA.

The pathway described above: Metabolic pathways - Porphyromonas cangingivalis
KEGG pathway pcag01100
